Cardiolipin Biosynthesis CL(i-14:0/a-15:0/i-12:0/i-19:0) (SMP0061277, PW062228)

Organism: Homo sapiens
Category: Disease

Description
Cardiolipin (CL) is an important component of the inner mitochondrial membrane where it constitutes about 20% of the total lipid composition. It is essential for the optimal function of numerous enzymes that are involved in mitochondrial energy metabolism. (Wikipedia) Cardiolipin biosynthesis occurs mainly in the mitochondria, but there also exists an alternative synthesis route for CDP-diacylglycerol that takes place in the endoplasmic reticulum. This second route may supplement this pathway. All membrane-localized enzymes are coloured dark green in the image. First, dihydroxyacetone phosphate (or glycerone phosphate) from glycolysis is used by the cytosolic enzyme glycerol-3-phosphate dehydrogenase [NAD(+)] to synthesize sn-glycerol 3-phosphate. Second, the mitochondrial outer membrane enzyme glycerol-3-phosphate acyltransferase esterifies an acyl-group to the sn-1 position of sn-glycerol 3-phosphate to form 1-acyl-sn-glycerol 3-phosphate (lysophosphatidic acid or LPA). Third, the enzyme 1-acyl-sn-glycerol-3-phosphate acyltransferase converts LPA into phosphatidic acid (PA or 1,2-diacyl-sn-glycerol 3-phosphate) by esterifying an acyl-group to the sn-2 position of the glycerol backbone. PA is then transferred to the inner mitochondrial membrane to continue cardiolipin synthesis. Fourth, magnesium-dependent phosphatidate cytidylyltransferase catalyzes the conversion of PA into CDP-diacylglycerol. Fifth, CDP-diacylglycerol--glycerol-3-phosphate 3-phosphatidyltransferase synthesizes phosphatidylglycerophosphate (PGP). Sixth, phosphatidylglycerophosphatase and protein-tyrosine phosphatase dephosphorylates PGP to form phosphatidylglycerol (PG). Last, cardiolipin synthase catalyzes the synthesis of cardiolipin by transferring a phosphatidyl group from a second CDP-diacylglycerol to PG. It requires a divalent metal cation cofactor. Newly synthesized cardiolipins undergo remodeling, a process carried out by the enzyme tafazzin. A mutated tafazzin gene disrupts this post-synthetic remodeling and causes Barth syndrome (BTHS), an X-linked human disease (PMID: 16973164). BTHS patients seem to lack acyl specificity and consequently, many potential cardiolipin species can exist (PMID: 16226238).

Proteins
Phosphatidate cytidylyltransferase 2 (CDS2, O95674); Cardiolipin synthase (CRLS1, Q9UJA2); CDP-diacylglycerol--glycerol-3-phosphate 3-phosphatidyltransferase, mitochondrial (PGS1, Q32NB8); Glycerol-3-phosphate acyltransferase 1, mitochondrial (GPAM, Q9HCL2); Glycerol-3-phosphate dehydrogenase [NAD(+)], cytoplasmic (GPD1, P21695); Phosphatidylglycerophosphatase and protein-tyrosine phosphatase 1 (PTPMT1, Q8WUK0); 1-acyl-sn-glycerol-3-phosphate acyltransferase epsilon (AGPAT5, Q9NUQ2)

Metabolites
Anteisopentadecanoyl-CoA; CDP-DG(i-12:0/i-19:0); CDP-DG(i-14:0/a-15:0); CL(i-14:0/a-15:0/i-12:0/i-19:0); Coenzyme A; Cytidine monophosphate; Cytidine triphosphate; Dihydroxyacetone phosphate; Glycerol 3-phosphate; Hydrogen Ion; Isotetradecanoyl-CoA; LPA(i-14:0/0:0); NAD; NADH; PA(i-14:0/a-15:0); PG(i-14:0/a-15:0); PGP(i-14:0/a-15:0); Phosphate; Pyrophosphate; Water

Reactions and transport
1. NADH + Dihydroxyacetone phosphate + Hydrogen Ion => NAD + Glycerol 3-phosphate; catalyst: Glycerol-3-phosphate dehydrogenase [NAD(+)], cytoplasmic (GPD1)
2. Isotetradecanoyl-CoA + Glycerol 3-phosphate => Coenzyme A + LPA(i-14:0/0:0); catalyst: Glycerol-3-phosphate acyltransferase 1, mitochondrial (GPAM)
3. LPA(i-14:0/0:0) + Anteisopentadecanoyl-CoA => Coenzyme A + PA(i-14:0/a-15:0); catalyst: 1-acyl-sn-glycerol-3-phosphate acyltransferase epsilon (AGPAT5)
4. Cytidine triphosphate + PA(i-14:0/a-15:0) => CDP-DG(i-14:0/a-15:0) + Pyrophosphate; catalyst: Phosphatidate cytidylyltransferase 2 (CDS2); EC 2.7.7.41
5. CDP-DG(i-14:0/a-15:0) + Glycerol 3-phosphate => Cytidine monophosphate + PGP(i-14:0/a-15:0); catalyst: CDP-diacylglycerol--glycerol-3-phosphate 3-phosphatidyltransferase, mitochondrial (PGS1); EC 2.7.8.5
6. Water + PGP(i-14:0/a-15:0) => PG(i-14:0/a-15:0) + Phosphate; catalyst: Phosphatidylglycerophosphatase and protein-tyrosine phosphatase 1 (PTPMT1)
7. CDP-DG(i-12:0/i-19:0) + PG(i-14:0/a-15:0) => Cytidine monophosphate + CL(i-14:0/a-15:0/i-12:0/i-19:0); catalyst: Cardiolipin synthase (CRLS1)

Linked pathways
Glycolysis via Dihydroxyacetone phosphate

References
PMID 16678169, PMID 21173190, PMID 22409430, PMID 18238778, PMID 16460752, PMID 24549054, PMID 7772607, PMID 14702039, PMID 17974005